# Metabolic pathways - Limnobaculum zhutongyuii (part 1 of 7)
KEGG pathway prag01100
Organism: Limnobaculum zhutongyuii (Prokaryotes > Bacteria > Enterobacteria > Limnobaculum)
Projected from a reference pathway through KEGG orthologs, so not all of it need apply to this organism.
Class: Pathway map

Fatty acid biosynthesis, elongation (module M00083, complete in this genome):
(1) Acetyl-[acyl-carrier protein] + Malonyl-[acyl-carrier protein] <=> Acetoacetyl-[acp]. Acetyl-[acyl-carrier protein] + Malonyl-[acyl-carrier protein] <=> Acetoacetyl-[acp] + CO2 + Acyl-carrier protein (R04355, EC 2.3.1.179, 2.3.1.41). Catalysed by 3-oxoacyl-[acyl-carrier-protein] synthase I: EKN56_11625, EKN56_11815, EKN56_20535; 3-oxoacyl-[acyl-carrier-protein] synthase II: fabF (EKN56_08585), EKN56_20520.
(2) Acetoacetyl-[acp] <=> (3R)-3-Hydroxybutanoyl-[acyl-carrier protein]. (3R)-3-Hydroxybutanoyl-[acyl-carrier protein] + NADP+ <=> Acetoacetyl-[acp] + NADPH + H+ (R04533, EC 1.1.1.100). Catalysed by 3-oxoacyl-[acyl-carrier protein] reductase: EKN56_02490, EKN56_03405, EKN56_07700, fabG (EKN56_08595), EKN56_14690.
(3) (3R)-3-Hydroxybutanoyl-[acyl-carrier protein] <=> But-2-enoyl-[acyl-carrier protein]. (3R)-3-Hydroxybutanoyl-[acyl-carrier protein] <=> But-2-enoyl-[acyl-carrier protein] + H2O (R04428, EC 4.2.1.59). Catalysed by 3-hydroxyacyl-[acyl-carrier protein] dehydratase / trans-2-decenoyl-[acyl-carrier protein] isomerase: fabA (EKN56_06615); 3-hydroxyacyl-[acyl-carrier-protein] dehydratase: fabZ (EKN56_04100).
(4) But-2-enoyl-[acyl-carrier protein] <=> Butyryl-[acp]. Butyryl-[acp] + NAD+ <=> But-2-enoyl-[acyl-carrier protein] + NADH + H+ (R04429, EC 1.3.1.9). Catalysed by enoyl-[acyl-carrier protein] reductase I: fabI (EKN56_08340). Alternatively: Butyryl-[acp] + NADP+ <=> But-2-enoyl-[acyl-carrier protein] + NADPH + H+ (R04430, EC 1.3.1.10). Catalysed by enoyl-[acyl-carrier protein] reductase I: fabI.
(5) Butyryl-[acp] + Malonyl-[acyl-carrier protein] <=> 3-Oxohexanoyl-[acp]. Butyryl-[acp] + Malonyl-[acyl-carrier protein] <=> 3-Oxohexanoyl-[acp] + CO2 + Acyl-carrier protein (R04952, EC 2.3.1.179, 2.3.1.41). Catalysed by 3-oxoacyl-[acyl-carrier-protein] synthase I: EKN56_11625, EKN56_11815, EKN56_20535; 3-oxoacyl-[acyl-carrier-protein] synthase II: fabF, EKN56_20520.
(6) 3-Oxohexanoyl-[acp] <=> (3R)-3-Hydroxyhexanoyl-[acyl-carrier protein]. (3R)-3-Hydroxyhexanoyl-[acyl-carrier protein] + NADP+ <=> 3-Oxohexanoyl-[acp] + NADPH + H+ (R04953, EC 1.1.1.100). Catalysed by 3-oxoacyl-[acyl-carrier protein] reductase: EKN56_02490, EKN56_03405, EKN56_07700, fabG, EKN56_14690.
(7) (3R)-3-Hydroxyhexanoyl-[acyl-carrier protein] <=> trans-Hex-2-enoyl-[acp]. (3R)-3-Hydroxyhexanoyl-[acyl-carrier protein] <=> trans-Hex-2-enoyl-[acp] + H2O (R04954, EC 4.2.1.59). Catalysed by 3-hydroxyacyl-[acyl-carrier protein] dehydratase / trans-2-decenoyl-[acyl-carrier protein] isomerase: fabA; 3-hydroxyacyl-[acyl-carrier-protein] dehydratase: fabZ.
(8) trans-Hex-2-enoyl-[acp] <=> Hexanoyl-[acp]. Hexanoyl-[acp] + NAD+ <=> trans-Hex-2-enoyl-[acp] + NADH + H+ (R04955, EC 1.3.1.9). Catalysed by enoyl-[acyl-carrier protein] reductase I: fabI. Alternatively: Hexanoyl-[acp] + NADP+ <=> trans-Hex-2-enoyl-[acp] + NADPH + H+ (R04956, EC 1.3.1.10). Catalysed by enoyl-[acyl-carrier protein] reductase I: fabI.
(9) Hexanoyl-[acp] + Malonyl-[acyl-carrier protein] <=> 3-Oxooctanoyl-[acp]. Hexanoyl-[acp] + Malonyl-[acyl-carrier protein] <=> 3-Oxooctanoyl-[acp] + CO2 + Acyl-carrier protein (R04957, EC 2.3.1.179, 2.3.1.41). Catalysed by 3-oxoacyl-[acyl-carrier-protein] synthase I: EKN56_11625, EKN56_11815, EKN56_20535; 3-oxoacyl-[acyl-carrier-protein] synthase II: fabF, EKN56_20520.
(10) 3-Oxooctanoyl-[acp] <=> (3R)-3-Hydroxyoctanoyl-[acyl-carrier protein]. (3R)-3-Hydroxyoctanoyl-[acyl-carrier protein] + NADP+ <=> 3-Oxooctanoyl-[acp] + NADPH + H+ (R04536, EC 1.1.1.100). Catalysed by 3-oxoacyl-[acyl-carrier protein] reductase: EKN56_02490, EKN56_03405, EKN56_07700, fabG, EKN56_14690.
(11) (3R)-3-Hydroxyoctanoyl-[acyl-carrier protein] <=> trans-Oct-2-enoyl-[acp]. (3R)-3-Hydroxyoctanoyl-[acyl-carrier protein] <=> trans-Oct-2-enoyl-[acp] + H2O (R04537, EC 4.2.1.59). Catalysed by 3-hydroxyacyl-[acyl-carrier protein] dehydratase / trans-2-decenoyl-[acyl-carrier protein] isomerase: fabA; 3-hydroxyacyl-[acyl-carrier-protein] dehydratase: fabZ.
(12) trans-Oct-2-enoyl-[acp] <=> Octanoyl-[acp]. Octanoyl-[acp] + NAD+ <=> trans-Oct-2-enoyl-[acp] + NADH + H+ (R04958, EC 1.3.1.9). Catalysed by enoyl-[acyl-carrier protein] reductase I: fabI. Alternatively: Octanoyl-[acp] + NADP+ <=> trans-Oct-2-enoyl-[acp] + NADPH + H+ (R04959, EC 1.3.1.10). Catalysed by enoyl-[acyl-carrier protein] reductase I: fabI.
(13) Octanoyl-[acp] + Malonyl-[acyl-carrier protein] <=> 3-Oxodecanoyl-[acp]. Octanoyl-[acp] + Malonyl-[acyl-carrier protein] <=> 3-Oxodecanoyl-[acp] + CO2 + Acyl-carrier protein (R04960, EC 2.3.1.179, 2.3.1.41). Catalysed by 3-oxoacyl-[acyl-carrier-protein] synthase I: EKN56_11625, EKN56_11815, EKN56_20535; 3-oxoacyl-[acyl-carrier-protein] synthase II: fabF, EKN56_20520.
(14) 3-Oxodecanoyl-[acp] <=> (3R)-3-Hydroxydecanoyl-[acyl-carrier protein]. (3R)-3-Hydroxydecanoyl-[acyl-carrier protein] + NADP+ <=> 3-Oxodecanoyl-[acp] + NADPH (R04534, EC 1.1.1.100). Catalysed by 3-oxoacyl-[acyl-carrier protein] reductase: EKN56_02490, EKN56_03405, EKN56_07700, fabG, EKN56_14690.
(15) (3R)-3-Hydroxydecanoyl-[acyl-carrier protein] <=> trans-Dec-2-enoyl-[acp]. (3R)-3-Hydroxydecanoyl-[acyl-carrier protein] <=> trans-Dec-2-enoyl-[acp] + H2O (R04535, EC 4.2.1.59). Catalysed by 3-hydroxyacyl-[acyl-carrier protein] dehydratase / trans-2-decenoyl-[acyl-carrier protein] isomerase: fabA; 3-hydroxyacyl-[acyl-carrier-protein] dehydratase: fabZ.
(16) trans-Dec-2-enoyl-[acp] <=> Decanoyl-[acp]. Decanoyl-[acp] + NAD+ <=> trans-Dec-2-enoyl-[acp] + NADH + H+ (R04961, EC 1.3.1.9). Catalysed by enoyl-[acyl-carrier protein] reductase I: fabI. Alternatively: Decanoyl-[acp] + NADP+ <=> trans-Dec-2-enoyl-[acp] + NADPH + H+ (R04962, EC 1.3.1.10). Catalysed by enoyl-[acyl-carrier protein] reductase I: fabI.
(17) Decanoyl-[acp] + Malonyl-[acyl-carrier protein] <=> 3-Oxododecanoyl-[acp]. Decanoyl-[acp] + Malonyl-[acyl-carrier protein] <=> 3-Oxododecanoyl-[acp] + CO2 + Acyl-carrier protein (R04963, EC 2.3.1.179, 2.3.1.41). Catalysed by 3-oxoacyl-[acyl-carrier-protein] synthase I: EKN56_11625, EKN56_11815, EKN56_20535; 3-oxoacyl-[acyl-carrier-protein] synthase II: fabF, EKN56_20520.
(18) 3-Oxododecanoyl-[acp] <=> (3R)-3-Hydroxydodecanoyl-[acyl-carrier protein]. (3R)-3-Hydroxydodecanoyl-[acyl-carrier protein] + NADP+ <=> 3-Oxododecanoyl-[acp] + NADPH + H+ (R04964, EC 1.1.1.100). Catalysed by 3-oxoacyl-[acyl-carrier protein] reductase: EKN56_02490, EKN56_03405, EKN56_07700, fabG, EKN56_14690.
(19) (3R)-3-Hydroxydodecanoyl-[acyl-carrier protein] <=> trans-Dodec-2-enoyl-[acp]. (3R)-3-Hydroxydodecanoyl-[acyl-carrier protein] <=> trans-Dodec-2-enoyl-[acp] + H2O (R04965, EC 4.2.1.59). Catalysed by 3-hydroxyacyl-[acyl-carrier protein] dehydratase / trans-2-decenoyl-[acyl-carrier protein] isomerase: fabA; 3-hydroxyacyl-[acyl-carrier-protein] dehydratase: fabZ.
(20) trans-Dodec-2-enoyl-[acp] <=> Dodecanoyl-[acyl-carrier protein]. Dodecanoyl-[acyl-carrier protein] + NAD+ <=> trans-Dodec-2-enoyl-[acp] + NADH + H+ (R04724, EC 1.3.1.9). Catalysed by enoyl-[acyl-carrier protein] reductase I: fabI. Alternatively: Dodecanoyl-[acyl-carrier protein] + NADP+ <=> trans-Dodec-2-enoyl-[acp] + NADPH + H+ (R04725, EC 1.3.1.10). Catalysed by enoyl-[acyl-carrier protein] reductase I: fabI.
(21) Dodecanoyl-[acyl-carrier protein] + Malonyl-[acyl-carrier protein] <=> 3-Oxotetradecanoyl-[acp]. Dodecanoyl-[acyl-carrier protein] + Malonyl-[acyl-carrier protein] <=> 3-Oxotetradecanoyl-[acp] + CO2 + Acyl-carrier protein (R04726, EC 2.3.1.179, 2.3.1.41). Catalysed by 3-oxoacyl-[acyl-carrier-protein] synthase I: EKN56_11625, EKN56_11815, EKN56_20535; 3-oxoacyl-[acyl-carrier-protein] synthase II: fabF, EKN56_20520.
(22) 3-Oxotetradecanoyl-[acp] <=> (3R)-3-Hydroxytetradecanoyl-[acyl-carrier protein]. (3R)-3-Hydroxytetradecanoyl-[acyl-carrier protein] + NADP+ <=> 3-Oxotetradecanoyl-[acp] + NADPH + H+ (R04566, EC 1.1.1.100). Catalysed by 3-oxoacyl-[acyl-carrier protein] reductase: EKN56_02490, EKN56_03405, EKN56_07700, fabG, EKN56_14690.
(23) (3R)-3-Hydroxytetradecanoyl-[acyl-carrier protein] <=> trans-Tetradec-2-enoyl-[acp]. (3R)-3-Hydroxytetradecanoyl-[acyl-carrier protein] <=> trans-Tetradec-2-enoyl-[acp] + H2O (R04568, EC 4.2.1.59). Catalysed by 3-hydroxyacyl-[acyl-carrier protein] dehydratase / trans-2-decenoyl-[acyl-carrier protein] isomerase: fabA; 3-hydroxyacyl-[acyl-carrier-protein] dehydratase: fabZ.
(24) trans-Tetradec-2-enoyl-[acp] <=> Tetradecanoyl-[acp]. Tetradecanoyl-[acp] + NAD+ <=> trans-Tetradec-2-enoyl-[acp] + NADH + H+ (R04966, EC 1.3.1.9). Catalysed by enoyl-[acyl-carrier protein] reductase I: fabI. Alternatively: Tetradecanoyl-[acp] + NADP+ <=> trans-Tetradec-2-enoyl-[acp] + NADPH + H+ (R04967, EC 1.3.1.10). Catalysed by enoyl-[acyl-carrier protein] reductase I: fabI.
(25) Tetradecanoyl-[acp] + Malonyl-[acyl-carrier protein] <=> 3-Oxohexadecanoyl-[acp]. Tetradecanoyl-[acp] + Malonyl-[acyl-carrier protein] <=> 3-Oxohexadecanoyl-[acp] + CO2 + Acyl-carrier protein (R04968, EC 2.3.1.179, 2.3.1.41). Catalysed by 3-oxoacyl-[acyl-carrier-protein] synthase I: EKN56_11625, EKN56_11815, EKN56_20535; 3-oxoacyl-[acyl-carrier-protein] synthase II: fabF, EKN56_20520.
(26) 3-Oxohexadecanoyl-[acp] <=> (3R)-3-Hydroxypalmitoyl-[acyl-carrier protein]. (3R)-3-Hydroxypalmitoyl-[acyl-carrier protein] + NADP+ <=> 3-Oxohexadecanoyl-[acp] + NADPH + H+ (R04543, EC 1.1.1.100). Catalysed by 3-oxoacyl-[acyl-carrier protein] reductase: EKN56_02490, EKN56_03405, EKN56_07700, fabG, EKN56_14690.
(27) (3R)-3-Hydroxypalmitoyl-[acyl-carrier protein] <=> trans-Hexadec-2-enoyl-[acp]. (3R)-3-Hydroxypalmitoyl-[acyl-carrier protein] <=> trans-Hexadec-2-enoyl-[acp] + H2O (R04544, EC 4.2.1.59). Catalysed by 3-hydroxyacyl-[acyl-carrier protein] dehydratase / trans-2-decenoyl-[acyl-carrier protein] isomerase: fabA; 3-hydroxyacyl-[acyl-carrier-protein] dehydratase: fabZ.
(28) trans-Hexadec-2-enoyl-[acp] <=> Hexadecanoyl-[acp]. Hexadecanoyl-[acp] + NAD+ <=> trans-Hexadec-2-enoyl-[acp] + NADH + H+ (R04969, EC 1.3.1.9). Catalysed by enoyl-[acyl-carrier protein] reductase I: fabI. Alternatively: Hexadecanoyl-[acp] + NADP+ <=> trans-Hexadec-2-enoyl-[acp] + NADPH + H+ (R04970, EC 1.3.1.10). Catalysed by enoyl-[acyl-carrier protein] reductase I: fabI.

Tetrahydrofolate biosynthesis, GTP => THF (module M00126, complete in this genome):
(1) GTP <=> Formamidopyrimidine nucleoside triphosphate. GTP + H2O <=> Formamidopyrimidine nucleoside triphosphate (R00428, EC 3.5.4.16). Catalysed by GTP cyclohydrolase IA: folE (EKN56_09925).
(2) Formamidopyrimidine nucleoside triphosphate <=> 2,5-Diaminopyrimidine nucleoside triphosphate. Formamidopyrimidine nucleoside triphosphate + H2O <=> 2,5-Diaminopyrimidine nucleoside triphosphate + Formate (R05046, EC 3.5.4.16). Catalysed by GTP cyclohydrolase IA: folE.
(3) 2,5-Diaminopyrimidine nucleoside triphosphate <=> 2,5-Diamino-6-(5'-triphosphoryl-3',4'-trihydroxy-2'-oxopentyl)-amino-4-oxopyrimidine (R05048, EC 3.5.4.16). Catalysed by GTP cyclohydrolase IA: folE.
(4) 2,5-Diamino-6-(5'-triphosphoryl-3',4'-trihydroxy-2'-oxopentyl)-amino-4-oxopyrimidine <=> 7,8-Dihydroneopterin 3'-triphosphate. 7,8-Dihydroneopterin 3'-triphosphate + H2O <=> 2,5-Diamino-6-(5'-triphosphoryl-3',4'-trihydroxy-2'-oxopentyl)-amino-4-oxopyrimidine (R04639, EC 3.5.4.16). Catalysed by GTP cyclohydrolase IA: folE.
(5) 7,8-Dihydroneopterin 3'-triphosphate <=> Dihydroneopterin phosphate. 7,8-Dihydroneopterin 3'-triphosphate + H2O <=> Dihydroneopterin phosphate + Diphosphate (R04638, EC 3.6.1.67). Catalysed by dihydroneopterin triphosphate diphosphatase: nudB (EKN56_08990).
(6) Dihydroneopterin phosphate <=> 7,8-Dihydroneopterin. Reaction R04621. No gene is listed for this step.
- Alternative to steps 5-6: 7,8-Dihydroneopterin 3'-triphosphate <=> 7,8-Dihydroneopterin. 7,8-Dihydroneopterin 3'-triphosphate + 3 H2O <=> 7,8-Dihydroneopterin + 3 Orthophosphate (R04620, EC 3.1.3.1). Catalysed by alkaline phosphatase: EKN56_06085.
(7) 7,8-Dihydroneopterin <=> 6-(Hydroxymethyl)-7,8-dihydropterin. 7,8-Dihydroneopterin <=> Glycolaldehyde + 6-(Hydroxymethyl)-7,8-dihydropterin (R03504, EC 4.1.2.25). Catalysed by 7,8-dihydroneopterin aldolase/epimerase/oxygenase: folB (EKN56_15540).
(8) 6-(Hydroxymethyl)-7,8-dihydropterin <=> 6-Hydroxymethyl-7,8-dihydropterin diphosphate. ATP + 6-(Hydroxymethyl)-7,8-dihydropterin <=> AMP + 6-Hydroxymethyl-7,8-dihydropterin diphosphate (R03503, EC 2.7.6.3). Catalysed by 2-amino-4-hydroxy-6-hydroxymethyldihydropteridine diphosphokinase: folK (EKN56_17375).
(9) From the product of step 7: 6-(Hydroxymethyl)-7,8-dihydropterin <=> Dihydropteroate. 6-(Hydroxymethyl)-7,8-dihydropterin + 4-Aminobenzoate <=> Dihydropteroate + H2O (R03066, EC 2.5.1.15). Catalysed by dihydropteroate synthase: EKN56_01920.
(10) From the product of step 8: 6-Hydroxymethyl-7,8-dihydropterin diphosphate <=> Dihydropteroate. 6-Hydroxymethyl-7,8-dihydropterin diphosphate + 4-Aminobenzoate <=> Diphosphate + Dihydropteroate (R03067, EC 2.5.1.15). Catalysed by dihydropteroate synthase: EKN56_01920.
(11) Dihydropteroate <=> Dihydrofolate. ATP + Dihydropteroate + L-Glutamate <=> ADP + Orthophosphate + Dihydrofolate (R02237, EC 6.3.2.12, 6.3.2.17). Catalysed by dihydrofolate synthase / folylpolyglutamate synthase: folC (EKN56_06170).
(12) Dihydrofolate <=> Tetrahydrofolate. Tetrahydrofolate + NAD+ <=> Dihydrofolate + NADH + H+ (R00936, EC 1.5.1.3). Catalysed by dihydrofolate reductase: EKN56_14125. Alternatively: Tetrahydrofolate + NADP+ <=> Dihydrofolate + NADPH + H+ (R00939, EC 1.5.1.3). Catalysed by dihydrofolate reductase: EKN56_14125.

Pentose phosphate pathway (Pentose phosphate cycle) (module M00004, complete in this genome):
(1) beta-D-Glucose 6-phosphate <=> D-Glucono-1,5-lactone 6-phosphate. beta-D-Glucose 6-phosphate + NADP+ <=> D-Glucono-1,5-lactone 6-phosphate + NADPH + H+ (R02736, EC 1.1.1.363, 1.1.1.49). Catalysed by glucose-6-phosphate 1-dehydrogenase: zwf (EKN56_08860). Alternatively: beta-D-Glucose 6-phosphate + NAD+ <=> D-Glucono-1,5-lactone 6-phosphate + NADH + H+ (R10907, EC 1.1.1.363). Catalysed by glucose-6-phosphate 1-dehydrogenase: zwf.
(2) D-Glucono-1,5-lactone 6-phosphate <=> 6-Phospho-D-gluconate. D-Glucono-1,5-lactone 6-phosphate + H2O <=> 6-Phospho-D-gluconate (R02035, EC 3.1.1.31). Catalysed by 6-phosphogluconolactonase: pgl (EKN56_08855); 6-phosphogluconolactonase: EKN56_09025.
(3) 6-Phospho-D-gluconate <=> D-Ribulose 5-phosphate. 6-Phospho-D-gluconate + NADP+ <=> D-Ribulose 5-phosphate + CO2 + NADPH + H+ (R01528, EC 1.1.1.44). Catalysed by 6-phosphogluconate dehydrogenase: gndA (EKN56_05340). Alternatively: 6-Phospho-D-gluconate + NAD+ <=> D-Ribulose 5-phosphate + CO2 + NADH + H+ (R10221, EC 1.1.1.343). Catalysed by 6-phosphogluconate dehydrogenase: gndA.
(4) D-Ribulose 5-phosphate <=> D-Xylulose 5-phosphate (R01529, EC 5.1.3.1). Catalysed by ribulose-phosphate 3-epimerase: EKN56_18785.
(5) From the product of step 3: D-Ribulose 5-phosphate <=> D-Ribose 5-phosphate. D-Ribose 5-phosphate <=> D-Ribulose 5-phosphate (R01056, EC 5.3.1.6). Catalysed by ribose 5-phosphate isomerase A: rpiA (EKN56_02825); ribose 5-phosphate isomerase B: rpiB (EKN56_14755).
(6) D-Ribose 5-phosphate + D-Xylulose 5-phosphate <=> Sedoheptulose 7-phosphate + D-Glyceraldehyde 3-phosphate. Sedoheptulose 7-phosphate + D-Glyceraldehyde 3-phosphate <=> D-Ribose 5-phosphate + D-Xylulose 5-phosphate (R01641, EC 2.2.1.1). Catalysed by transketolase: tkt (EKN56_02795), tkt (EKN56_14765), tkt (EKN56_15720).
(7) Sedoheptulose 7-phosphate + D-Glyceraldehyde 3-phosphate <=> D-Erythrose 4-phosphate + D-Fructose 6-phosphate (R08575, EC 2.2.1.2). Catalysed by transaldolase: tal (EKN56_14250), tal (EKN56_14760).
(8) D-Erythrose 4-phosphate + D-Xylulose 5-phosphate <=> D-Fructose 6-phosphate + D-Glyceraldehyde 3-phosphate. D-Fructose 6-phosphate + D-Glyceraldehyde 3-phosphate <=> D-Erythrose 4-phosphate + D-Xylulose 5-phosphate (R01067, EC 2.2.1.1). Catalysed by transketolase: tkt.
(9) D-Fructose 6-phosphate <=> alpha-D-Glucose 6-phosphate. alpha-D-Glucose 6-phosphate <=> D-Fructose 6-phosphate (R13199, EC 5.3.1.9). Catalysed by glucose-6-phosphate isomerase: EKN56_16645.
(10) alpha-D-Glucose 6-phosphate <=> beta-D-Glucose 6-phosphate (R02739, EC 5.1.3.15, 5.3.1.9). Catalysed by glucose-6-phosphate 1-epimerase: EKN56_04905; glucose-6-phosphate isomerase: EKN56_16645.

Citrate cycle (TCA cycle, Krebs cycle) (module M00009, complete in this genome):
(1) Acetyl-CoA + Oxaloacetate <=> Citrate. Citrate + CoA <=> Acetyl-CoA + H2O + Oxaloacetate (R00351, EC 2.3.3.1). Catalysed by citrate synthase: EKN56_10695.
(2) Citrate <=> Isocitrate. Citrate <=> cis-Aconitate + H2O (R01325, EC 4.2.1.3). Catalysed by aconitate hydratase: acnA (EKN56_15335); aconitate hydratase 2 / 2-methylisocitrate dehydratase: acnB (EKN56_13530). Then: Isocitrate <=> cis-Aconitate + H2O (R01900, EC 4.2.1.3). Catalysed by aconitate hydratase: acnA; aconitate hydratase 2 / 2-methylisocitrate dehydratase: acnB. Alternatively: Citrate <=> Isocitrate (R01324, EC 4.2.1.3). Catalysed by aconitate hydratase: acnA; aconitate hydratase 2 / 2-methylisocitrate dehydratase: acnB.
(3) Isocitrate <=> 2-Oxoglutarate. Isocitrate + NADP+ <=> Oxalosuccinate + NADPH + H+ (R01899, EC 1.1.1.42). Catalysed by isocitrate dehydrogenase: EKN56_06840. Then: Oxalosuccinate <=> 2-Oxoglutarate + CO2 (R00268, EC 1.1.1.42). Catalysed by isocitrate dehydrogenase: EKN56_06840. Alternatively: Isocitrate + NADP+ <=> 2-Oxoglutarate + CO2 + NADPH + H+ (R00267, EC 1.1.1.42). Catalysed by isocitrate dehydrogenase: EKN56_06840.
(4) 2-Oxoglutarate + Enzyme N6-(lipoyl)lysine => [Dihydrolipoyllysine-residue succinyltransferase] S-succinyldihydrolipoyllysine. 2-Oxoglutarate + Thiamin diphosphate <=> 3-Carboxy-1-hydroxypropyl-ThPP + CO2 (R00621, EC 1.2.4.2). Catalysed by 2-oxoglutarate dehydrogenase E1 component: sucA (EKN56_10690). Then: 3-Carboxy-1-hydroxypropyl-ThPP + Enzyme N6-(lipoyl)lysine <=> [Dihydrolipoyllysine-residue succinyltransferase] S-succinyldihydrolipoyllysine + Thiamin diphosphate (R03316, EC 1.2.4.2). Catalysed by 2-oxoglutarate dehydrogenase E1 component: sucA. Alternatively: 2-Oxoglutarate + Enzyme N6-(lipoyl)lysine <=> [Dihydrolipoyllysine-residue succinyltransferase] S-succinyldihydrolipoyllysine + CO2 (R01700, EC 1.2.4.2). Catalysed by 2-oxoglutarate dehydrogenase E1 component: sucA.
(5) [Dihydrolipoyllysine-residue succinyltransferase] S-succinyldihydrolipoyllysine => Succinyl-CoA + Enzyme N6-(dihydrolipoyl)lysine. Succinyl-CoA + Enzyme N6-(dihydrolipoyl)lysine <=> CoA + [Dihydrolipoyllysine-residue succinyltransferase] S-succinyldihydrolipoyllysine (R02570, EC 2.3.1.61). Catalysed by 2-oxoglutarate dehydrogenase E2 component (dihydrolipoamide succinyltransferase): odhB (EKN56_10685).
(6) Enzyme N6-(dihydrolipoyl)lysine <=> Enzyme N6-(lipoyl)lysine. Enzyme N6-(dihydrolipoyl)lysine + NAD+ <=> Enzyme N6-(lipoyl)lysine + NADH + H+ (R07618, EC 1.8.1.4). Catalysed by dihydrolipoyl dehydrogenase: EKN56_00760, lpdA (EKN56_13765).
(7) Succinyl-CoA <=> Succinate. ATP + Succinate + CoA <=> ADP + Orthophosphate + Succinyl-CoA (R00405, EC 6.2.1.5). Catalysed by succinyl-CoA synthetase alpha subunit: sucD (EKN56_10675); succinyl-CoA synthetase beta subunit: EKN56_10680.
(8) Succinate <=> Fumarate. Quinone + Succinate <=> Hydroquinone + Fumarate (R02164, EC 1.3.5.1). Catalysed by succinate dehydrogenase flavoprotein subunit: EKN56_01525, EKN56_18125; succinate dehydrogenase iron-sulfur subunit: EKN56_01520, EKN56_18130; succinate dehydrogenase subunit C: frdC (EKN56_01515), frdC (EKN56_18135); succinate dehydrogenase subunit D: frdD (EKN56_01510), frdD (EKN56_18140).
(9) Fumarate <=> (S)-Malate. (S)-Malate <=> Fumarate + H2O (R01082, EC 4.2.1.2). Catalysed by fumarate hydratase, class I: EKN56_19525; fumarate hydratase subunit alpha: EKN56_19900; fumarate hydratase, class II: fumC (EKN56_08215).
(10) (S)-Malate <=> Oxaloacetate. (S)-Malate + NAD+ <=> Oxaloacetate + NADH + H+ (R00342, EC 1.1.1.37). Catalysed by malate dehydrogenase: EKN56_01840.

Valine/isoleucine biosynthesis, pyruvate => valine / 2-oxobutanoate => isoleucine (module M00019, complete in this genome):
(1) Pyruvate <=> (S)-2-Acetolactate. (S)-2-Acetolactate + CO2 <=> 2 Pyruvate (R00226, EC 2.2.1.6). Catalysed by acetolactate synthase I/II/III large subunit: EKN56_00850, ilvB (EKN56_07725), ilvI (EKN56_13965); acetolactate synthase I/III small subunit: ilvN (EKN56_07720), ilvN (EKN56_13960); acetolactate synthase II small subunit: ilvM (EKN56_00855).
(2) (S)-2-Acetolactate <=> 3-Hydroxy-3-methyl-2-oxobutanoic acid (R05071, EC 1.1.1.86). Catalysed by ketol-acid reductoisomerase: ilvC (EKN56_00885).
(3) 3-Hydroxy-3-methyl-2-oxobutanoic acid => (R)-2,3-Dihydroxy-3-methylbutanoate. (R)-2,3-Dihydroxy-3-methylbutanoate + NADP+ <=> 3-Hydroxy-3-methyl-2-oxobutanoic acid + NADPH + H+ (R04440, EC 1.1.1.86). Catalysed by ketol-acid reductoisomerase: ilvC.
- Alternative to steps 2-3: (S)-2-Acetolactate => (R)-2,3-Dihydroxy-3-methylbutanoate. (R)-2,3-Dihydroxy-3-methylbutanoate + NADP+ <=> (S)-2-Acetolactate + NADPH + H+ (R04439, EC 1.1.1.86). Catalysed by ketol-acid reductoisomerase: ilvC.
(4) (R)-2,3-Dihydroxy-3-methylbutanoate <=> 3-Methyl-2-oxobutanoic acid. (R)-2,3-Dihydroxy-3-methylbutanoate <=> 3-Methyl-2-oxobutanoic acid + H2O (R04441, EC 4.2.1.9). Catalysed by dihydroxy-acid dehydratase: EKN56_00865, EKN56_10125, ilvD (EKN56_20125).
(5) 3-Methyl-2-oxobutanoic acid <=> L-Valine. L-Valine + 2-Oxoglutarate <=> 3-Methyl-2-oxobutanoic acid + L-Glutamate (R01214, EC 2.6.1.42). Catalysed by branched-chain amino acid aminotransferase: EKN56_00860.
(6) New starting compound: 2-Oxobutanoate <=> (S)-2-Aceto-2-hydroxybutanoate. Pyruvate + 2-Oxobutanoate <=> (S)-2-Aceto-2-hydroxybutanoate + CO2 (R08648, EC 2.2.1.6). Catalysed by acetolactate synthase I/II/III large subunit: EKN56_00850, ilvB, ilvI; acetolactate synthase I/III small subunit: ilvN; acetolactate synthase II small subunit: ilvM.
(7) (S)-2-Aceto-2-hydroxybutanoate <=> (R)-3-Hydroxy-3-methyl-2-oxopentanoate (R05069, EC 1.1.1.86). Catalysed by ketol-acid reductoisomerase: ilvC.
(8) (R)-3-Hydroxy-3-methyl-2-oxopentanoate => (R)-2,3-Dihydroxy-3-methylpentanoate. (R)-2,3-Dihydroxy-3-methylpentanoate + NADP+ <=> (R)-3-Hydroxy-3-methyl-2-oxopentanoate + NADPH + H+ (R05068, EC 1.1.1.86). Catalysed by ketol-acid reductoisomerase: ilvC.
(9) (R)-2,3-Dihydroxy-3-methylpentanoate <=> (S)-3-Methyl-2-oxopentanoic acid. (R)-2,3-Dihydroxy-3-methylpentanoate <=> (S)-3-Methyl-2-oxopentanoic acid + H2O (R05070, EC 4.2.1.9). Catalysed by dihydroxy-acid dehydratase: EKN56_00865, EKN56_10125, ilvD.
(10) (S)-3-Methyl-2-oxopentanoic acid <=> L-Isoleucine. L-Isoleucine + 2-Oxoglutarate <=> (S)-3-Methyl-2-oxopentanoic acid + L-Glutamate (R02199, EC 2.6.1.42). Catalysed by branched-chain amino acid aminotransferase: EKN56_00860.

De novo purine biosynthesis, PRPP + glutamine => IMP (module M00048, complete in this genome):
(1) 5-Phospho-alpha-D-ribose 1-diphosphate + L-Glutamine <=> 5-Phosphoribosylamine. 5-Phosphoribosylamine + Diphosphate + L-Glutamate <=> L-Glutamine + 5-Phospho-alpha-D-ribose 1-diphosphate + H2O (R01072, EC 2.4.2.14). Catalysed by amidophosphoribosyltransferase: EKN56_06155.
(2) 5-Phosphoribosylamine <=> 5'-Phosphoribosylglycinamide. ATP + 5-Phosphoribosylamine + Glycine <=> ADP + Orthophosphate + 5'-Phosphoribosylglycinamide (R04144, EC 6.3.4.13). Catalysed by phosphoribosylamine---glycine ligase: purD (EKN56_17850).
(3) 5'-Phosphoribosylglycinamide <=> 5'-Phosphoribosyl-N-formylglycinamide. 10-Formyltetrahydrofolate + 5'-Phosphoribosylglycinamide <=> Tetrahydrofolate + 5'-Phosphoribosyl-N-formylglycinamide (R04325, EC 2.1.2.2). Catalysed by phosphoribosylglycinamide formyltransferase 1: EKN56_17265.
(4) 5'-Phosphoribosyl-N-formylglycinamide <=> 2-(Formamido)-N1-(5'-phosphoribosyl)acetamidine. ATP + 5'-Phosphoribosyl-N-formylglycinamide + L-Glutamine + H2O <=> ADP + Orthophosphate + 2-(Formamido)-N1-(5'-phosphoribosyl)acetamidine + L-Glutamate (R04463, EC 6.3.5.3). Catalysed by phosphoribosylformylglycinamidine synthase: EKN56_17755.
(5) 2-(Formamido)-N1-(5'-phosphoribosyl)acetamidine <=> Aminoimidazole ribotide. ATP + 2-(Formamido)-N1-(5'-phosphoribosyl)acetamidine <=> ADP + Orthophosphate + Aminoimidazole ribotide (R04208, EC 6.3.3.1). Catalysed by phosphoribosylformylglycinamidine cyclo-ligase: EKN56_17260.
(6) Aminoimidazole ribotide <=> 5-Carboxyamino-1-(5-phospho-D-ribosyl)imidazole. ATP + Aminoimidazole ribotide + HCO3- <=> ADP + Orthophosphate + 5-Carboxyamino-1-(5-phospho-D-ribosyl)imidazole (R07404, EC 6.3.4.18). Catalysed by 5-(carboxyamino)imidazole ribonucleotide synthase: EKN56_11205.
(7) 5-Carboxyamino-1-(5-phospho-D-ribosyl)imidazole <=> 1-(5-Phospho-D-ribosyl)-5-amino-4-imidazolecarboxylate (R07405, EC 5.4.99.18). Catalysed by 5-(carboxyamino)imidazole ribonucleotide mutase: purE (EKN56_11200).
(8) 1-(5-Phospho-D-ribosyl)-5-amino-4-imidazolecarboxylate <=> 1-(5'-Phosphoribosyl)-5-amino-4-(N-succinocarboxamide)-imidazole. ATP + 1-(5-Phospho-D-ribosyl)-5-amino-4-imidazolecarboxylate + L-Aspartate <=> ADP + Orthophosphate + 1-(5'-Phosphoribosyl)-5-amino-4-(N-succinocarboxamide)-imidazole (R04591, EC 6.3.2.6). Catalysed by phosphoribosylaminoimidazole-succinocarboxamide synthase: EKN56_17190.
(9) 1-(5'-Phosphoribosyl)-5-amino-4-(N-succinocarboxamide)-imidazole <=> 1-(5'-Phosphoribosyl)-5-amino-4-imidazolecarboxamide. 1-(5'-Phosphoribosyl)-5-amino-4-(N-succinocarboxamide)-imidazole <=> Fumarate + 1-(5'-Phosphoribosyl)-5-amino-4-imidazolecarboxamide (R04559, EC 4.3.2.2). Catalysed by adenylosuccinate lyase: EKN56_06815.
(10) 1-(5'-Phosphoribosyl)-5-amino-4-imidazolecarboxamide <=> 1-(5'-Phosphoribosyl)-5-formamido-4-imidazolecarboxamide. 10-Formyltetrahydrofolate + 1-(5'-Phosphoribosyl)-5-amino-4-imidazolecarboxamide <=> Tetrahydrofolate + 1-(5'-Phosphoribosyl)-5-formamido-4-imidazolecarboxamide (R04560, EC 2.1.2.3). Catalysed by phosphoribosylaminoimidazolecarboxamide formyltransferase / IMP cyclohydrolase: purH (EKN56_17845).
(11) 1-(5'-Phosphoribosyl)-5-formamido-4-imidazolecarboxamide <=> IMP. IMP + H2O <=> 1-(5'-Phosphoribosyl)-5-formamido-4-imidazolecarboxamide (R01127, EC 3.5.4.10). Catalysed by phosphoribosylaminoimidazolecarboxamide formyltransferase / IMP cyclohydrolase: purH.

Histidine biosynthesis, PRPP => histidine (module M00026, complete in this genome):
(1) 5-Phospho-alpha-D-ribose 1-diphosphate <=> 1-(5-Phospho-D-ribosyl)-ATP. 1-(5-Phospho-D-ribosyl)-ATP + Diphosphate <=> ATP + 5-Phospho-alpha-D-ribose 1-diphosphate (R01071, EC 2.4.2.17). Catalysed by ATP phosphoribosyltransferase: EKN56_09830.
(2) 1-(5-Phospho-D-ribosyl)-ATP <=> Phosphoribosyl-AMP. 1-(5-Phospho-D-ribosyl)-ATP + H2O <=> Phosphoribosyl-AMP + Diphosphate (R04035, EC 3.6.1.31). Catalysed by phosphoribosyl-AMP cyclohydrolase / phosphoribosyl-ATP pyrophosphohydrolase: EKN56_09865.
(3) Phosphoribosyl-AMP <=> 5-(5-Phospho-D-ribosylaminoformimino)-1-(5-phosphoribosyl)-imidazole-4-carboxamide. Phosphoribosyl-AMP + H2O <=> 5-(5-Phospho-D-ribosylaminoformimino)-1-(5-phosphoribosyl)-imidazole-4-carboxamide (R04037, EC 3.5.4.19). Catalysed by phosphoribosyl-AMP cyclohydrolase / phosphoribosyl-ATP pyrophosphohydrolase: EKN56_09865.
(4) 5-(5-Phospho-D-ribosylaminoformimino)-1-(5-phosphoribosyl)-imidazole-4-carboxamide <=> N-(5'-Phospho-D-1'-ribulosylformimino)-5-amino-1-(5''-phospho-D-ribosyl)-4-imidazolecarboxamide (R04640, EC 5.3.1.16). Catalysed by phosphoribosylformimino-5-aminoimidazole carboxamide ribotide isomerase: hisA (EKN56_09855).
(5) N-(5'-Phospho-D-1'-ribulosylformimino)-5-amino-1-(5''-phospho-D-ribosyl)-4-imidazolecarboxamide <=> D-erythro-1-(Imidazol-4-yl)glycerol 3-phosphate. N-(5'-Phospho-D-1'-ribulosylformimino)-5-amino-1-(5''-phospho-D-ribosyl)-4-imidazolecarboxamide + L-Glutamine <=> D-erythro-1-(Imidazol-4-yl)glycerol 3-phosphate + 1-(5'-Phosphoribosyl)-5-amino-4-imidazolecarboxamide + L-Glutamate (R04558, EC 4.3.2.10). Catalysed by imidazole glycerol-phosphate synthase subunit HisF: hisF (EKN56_09860); imidazole glycerol-phosphate synthase subunit HisH: hisH (EKN56_09850).
(6) D-erythro-1-(Imidazol-4-yl)glycerol 3-phosphate <=> 3-(Imidazol-4-yl)-2-oxopropyl phosphate. D-erythro-1-(Imidazol-4-yl)glycerol 3-phosphate <=> 3-(Imidazol-4-yl)-2-oxopropyl phosphate + H2O (R03457, EC 4.2.1.19). Catalysed by imidazoleglycerol-phosphate dehydratase / histidinol-phosphatase: hisB (EKN56_09845).
(7) 3-(Imidazol-4-yl)-2-oxopropyl phosphate <=> L-Histidinol phosphate. L-Histidinol phosphate + 2-Oxoglutarate <=> 3-(Imidazol-4-yl)-2-oxopropyl phosphate + L-Glutamate (R03243, EC 2.6.1.9). Catalysed by histidinol-phosphate aminotransferase: EKN56_09840, EKN56_16760.
(8) L-Histidinol phosphate <=> L-Histidinol. L-Histidinol phosphate + H2O <=> L-Histidinol + Orthophosphate (R03013, EC 3.1.3.15). Catalysed by imidazoleglycerol-phosphate dehydratase / histidinol-phosphatase: hisB.
(9) L-Histidinol <=> L-Histidinal. L-Histidinol + NAD+ <=> L-Histidinal + NADH + H+ (R03012, EC 1.1.1.23). Catalysed by histidinol dehydrogenase: hisD (EKN56_09835).
(10) L-Histidinal <=> L-Histidine. L-Histidinal + H2O + NAD+ <=> L-Histidine + NADH + H+ (R01163, EC 1.1.1.23). Catalysed by histidinol dehydrogenase: hisD.

KDO2-lipid A biosynthesis, Raetz pathway, LpxL-LpxM type (module M00060, complete in this genome):
(1) UDP-N-acetyl-alpha-D-glucosamine <=> UDP-3-O-(3-hydroxytetradecanoyl)-N-acetylglucosamine. (3R)-3-Hydroxytetradecanoyl-[acyl-carrier protein] + UDP-N-acetyl-alpha-D-glucosamine <=> Acyl-carrier protein + UDP-3-O-(3-hydroxytetradecanoyl)-N-acetylglucosamine (R04567, EC 2.3.1.129). Catalysed by UDP-N-acetylglucosamine acyltransferase: EKN56_04105.
(2) UDP-3-O-(3-hydroxytetradecanoyl)-N-acetylglucosamine <=> UDP-3-O-(3-hydroxytetradecanoyl)-D-glucosamine. UDP-3-O-(3-hydroxytetradecanoyl)-N-acetylglucosamine + H2O <=> UDP-3-O-(3-hydroxytetradecanoyl)-D-glucosamine + Acetate (R04587, EC 3.5.1.108). Catalysed by UDP-3-O-[3-hydroxymyristoyl] N-acetylglucosamine deacetylase: EKN56_13875.
(3) UDP-3-O-(3-hydroxytetradecanoyl)-D-glucosamine <=> UDP-2,3-bis(3-hydroxytetradecanoyl)glucosamine. UDP-3-O-(3-hydroxytetradecanoyl)-D-glucosamine + (3R)-3-Hydroxytetradecanoyl-[acyl-carrier protein] <=> UDP-2,3-bis(3-hydroxytetradecanoyl)glucosamine + Acyl-carrier protein (R04550, EC 2.3.1.191). Catalysed by UDP-3-O-[3-hydroxymyristoyl] glucosamine N-acyltransferase: lpxD (EKN56_04095).
(4) UDP-2,3-bis(3-hydroxytetradecanoyl)glucosamine <=> Lipid X. UDP-2,3-bis(3-hydroxytetradecanoyl)glucosamine + H2O <=> UMP + Lipid X (R04549, EC 3.6.1.54). Catalysed by UDP-2,3-diacylglucosamine hydrolase: lpxH (EKN56_11195).
(5) UDP-2,3-bis(3-hydroxytetradecanoyl)glucosamine + Lipid X <=> Lipid A disaccharide. UDP-2,3-bis(3-hydroxytetradecanoyl)glucosamine + Lipid X <=> UDP + Lipid A disaccharide (R04606, EC 2.4.1.182). Catalysed by lipid-A-disaccharide synthase: lpxB (EKN56_04110).
(6) Lipid A disaccharide <=> 2,3,2'3'-Tetrakis(3-hydroxytetradecanoyl)-D-glucosaminyl-1,6-beta-D-glucosamine 1,4'-bisphosphate. ATP + Lipid A disaccharide <=> ADP + 2,3,2'3'-Tetrakis(3-hydroxytetradecanoyl)-D-glucosaminyl-1,6-beta-D-glucosamine 1,4'-bisphosphate (R04657, EC 2.7.1.130). Catalysed by tetraacyldisaccharide 4'-kinase: EKN56_05030.
(7) 2,3,2'3'-Tetrakis(3-hydroxytetradecanoyl)-D-glucosaminyl-1,6-beta-D-glucosamine 1,4'-bisphosphate <=> 3-Deoxy-D-manno-octulosonyl-lipid IV(A). 2,3,2'3'-Tetrakis(3-hydroxytetradecanoyl)-D-glucosaminyl-1,6-beta-D-glucosamine 1,4'-bisphosphate + CMP-3-deoxy-D-manno-octulosonate <=> 3-Deoxy-D-manno-octulosonyl-lipid IV(A) + CMP (R04658, EC 2.4.99.12). Catalysed by 3-deoxy-D-manno-octulosonic-acid transferase: EKN56_19460.
(8) 3-Deoxy-D-manno-octulosonyl-lipid IV(A) <=> KDO2-lipid IVA. 3-Deoxy-D-manno-octulosonyl-lipid IV(A) + CMP-3-deoxy-D-manno-octulosonate <=> KDO2-lipid IVA + CMP (R05074, EC 2.4.99.13). Catalysed by 3-deoxy-D-manno-octulosonic-acid transferase: EKN56_19460.
(9) KDO2-lipid IVA <=> Lauroyl-KDO2-lipid IV(A). Dodecanoyl-[acyl-carrier protein] + KDO2-lipid IVA <=> Lauroyl-KDO2-lipid IV(A) + Acyl-carrier protein (R05146, EC 2.3.1.241). Catalysed by Kdo2-lipid IVA lauroyltransferase/acyltransferase: lpxL (EKN56_08405), lpxL (EKN56_15510).
